MegaModel for ASV00325;seqs=72251;samples=398 from 1 members (ModelSEED/MicrobiomeNotebooks): Transport, Inner Membrane
Organism: an organism or community that the file does not name
43 reactions.
The model file names no subsystems; reactions are grouped by the subsystem or pathway that their identifiers have in BiGG, VMH, KEGG or MetaCyc, so a group may be only a fragment of its pathway.

1. Adenosylcobalamin transport via ABC system, periplasmatic
   Adenosylcobalamin [periplasm] + ATP [cytosol] + H2O [cytosol] -> Adenosylcobalamin [cytosol] + ADP [cytosol] + H+ [cytosol] + phosphate [cytosol]

2. L-arabinose transport via ABC system, periplasmatic, EC 3.6.3.17
   L-arabinose [periplasm] + ATP [cytosol] + H2O [cytosol] -> ADP [cytosol] + L-arabinose [cytosol] + H+ [cytosol] + phosphate [cytosol]

3. L-arginine transport via ABC system, periplasmatic, EC 3.6.3.21
   L-arginine [periplasm] + ATP [cytosol] + H2O [cytosol] -> ADP [cytosol] + L-arginine [cytosol] + H+ [cytosol] + phosphate [cytosol]

4. L-asparagine reversible transport via proton symport, periplasmatic
   L-asparagine [periplasm] + H+ [periplasm] <-> L-asparagine [cytosol] + H+ [cytosol]

5. Cob(1)alamin transport via ABC system, periplasmatic, EC 3.6.3.33
   Cob(I)alamin [periplasm] + ATP [cytosol] + H2O [cytosol] -> Cob(I)alamin [cytosol] + ADP [cytosol] + H+ [cytosol] + phosphate [cytosol]

6. CO2 Transporter via Diffusion, periplasmatic
   CO2 [periplasm] <-> CO2 [cytosol]

7. chromate transport out via proton antiport, periplasmatic
   chromate [cytosol] + H+ [periplasm] <-> chromate [periplasm] + H+ [cytosol]

8. deoxyguanosine transport in via proton symport, periplasmatic
   Deoxyguanosine [periplasm] + H+ [periplasm] -> Deoxyguanosine [cytosol] + H+ [cytosol]

9. deoxyinosine transport in via proton symport, periplasmatic
   Deoxyinosine [periplasm] + H+ [periplasm] -> Deoxyinosine [cytosol] + H+ [cytosol]

10. deoxyuridine transport in via proton symport, periplasmatic
   Deoxyuridine [periplasm] + H+ [periplasm] -> Deoxyuridine [cytosol] + H+ [cytosol]

11. D-Lactate Transport via Proton Symport, periplasmatic
   D-lactate [periplasm] + H+ [periplasm] <-> H+ [cytosol] + D-lactate [cytosol]

12. Galactitol transport via PEP:Pyr PTS, periplasmatic
   galactitol [periplasm] + Phosphoenolpyruvate [cytosol] -> Galactitol 1-phosphate [cytosol] + Pyruvate [cytosol]

13. Transport of Pyruvate Reversible via Proton Symport, periplasmatic
   Pyruvate [periplasm] + H+ [periplasm] <-> H+ [cytosol] + Pyruvate [cytosol]

14. galacturonate transport in via proton symport, periplasmatic
   D-Galacturonate [cytosol] + H+ [cytosol] <-> D-Galacturonate [periplasm] + H+ [periplasm]

15. glucuronate transport in via proton symport, periplasmatic
   D-glucuronate [periplasm] + H+ [periplasm] <-> D-glucuronate [cytosol] + H+ [cytosol]

16. D-glucose transport via ABC system, periplasmatic, EC 3.6.3.17
   ATP [cytosol] + D-glucose [periplasm] + H2O [cytosol] -> ADP [cytosol] + D-glucose [cytosol] + H+ [cytosol] + phosphate [cytosol]

17. L-glutamate transport via proton symport, reversible, periplasmatic
   L-glutamate [periplasm] + H+ [periplasm] <-> L-glutamate [cytosol] + H+ [cytosol]

18. Glycerol Transport via Channel, periplasmatic
   Glycerol [cytosol] <-> Glycerol [periplasm]

19. guanine transport in via proton symport, periplasmatic
   Guanine [periplasm] + H+ [periplasm] -> Guanine [cytosol] + H+ [cytosol]

20. H2O Transport via Diffusion, periplasmatic
   H2O [periplasm] <-> H2O [cytosol]

21. L-histidine reversible transport via proton symport, periplasmatic
   H+ [periplasm] + L-histidine [periplasm] <-> H+ [cytosol] + L-histidine [cytosol]

22. Hypoxanthine Transport, periplasmatic
   Hypoxanthine [periplasm] <-> Hypoxanthine [cytosol]

23. L-isoleucine reversible transport via proton symport, periplasmatic
   H+ [periplasm] + L-isoleucine [periplasm] <-> H+ [cytosol] + L-isoleucine [cytosol]

24. Inosine Transport in via Proton Symport, Reversible, periplasmatic
   Inosine [periplasm] + H+ [periplasm] <-> H+ [cytosol] + Inosine [cytosol]

25. L-leucine reversible transport via proton symport, periplasmatic
   H+ [periplasm] + L-leucine [periplasm] <-> H+ [cytosol] + L-leucine [cytosol]

26. maltose transport via ABC system, periplasmatic, EC 3.6.3.19
   Maltose [periplasm] + ATP [cytosol] + H2O [cytosol] -> ADP [cytosol] + H+ [cytosol] + Maltose [cytosol] + phosphate [cytosol]

27. manganese transport in via proton symport, periplasmatic
   H+ [periplasm] + Mn2+ [periplasm] -> Mn2+ [cytosol] + H+ [cytosol]

28. nitrate transport via ABC system, periplasmatic, EC 3.6.3.26
   Nitrate [periplasm] + ATP [cytosol] + H2O [cytosol] -> Nitrate [cytosol] + ADP [cytosol] + H+ [cytosol] + phosphate [cytosol]

29. L-phenylalanine reversible transport via proton symport, periplasmatic
   H+ [periplasm] + L-phenylalanine [periplasm] <-> H+ [cytosol] + L-phenylalanine [cytosol]

30. L-Proline Reversible Transport via Proton Symport, periplasmatic
   H+ [periplasm] + L-proline [periplasm] <-> H+ [cytosol] + L-proline [cytosol]

31. Putrescine-ABC transport, periplasmatic, EC 3.6.3.31
   Putrescine [periplasm] + ATP [cytosol] + H2O [cytosol] -> Putrescine [cytosol] + ADP [cytosol] + H+ [cytosol] + phosphate [cytosol]

32. salicin transport via PEP:Pyr PTS, periplasmatic
   Phosphoenolpyruvate [cytosol] + Salicin [periplasm] -> Pyruvate [cytosol] + Salicin 6-phosphate [cytosol]

33. L-serine reversible transport via proton symport, periplasmatic
   H+ [periplasm] + L-serine [periplasm] <-> H+ [cytosol] + L-serine [cytosol]

34. spermidine transport via ABC system, periplasmatic, EC 3.6.3.31
   Spermidine [periplasm] + ATP [cytosol] + H2O [cytosol] -> ADP [cytosol] + H+ [cytosol] + phosphate [cytosol] + Spermidine [cytosol]

35. thiamine transport via ABC system, periplasmatic
   Thiamin [periplasm] + ATP [cytosol] + H2O [cytosol] -> Thiamin [cytosol] + ADP [cytosol] + H+ [cytosol] + phosphate [cytosol]

36. L-threonine reversible transport via proton symport, periplasmatic
   H+ [periplasm] + L-threonine [periplasm] <-> H+ [cytosol] + L-threonine [cytosol]

37. L-tryptophan reversible transport via proton symport, periplasmatic
   H+ [periplasm] + L-tryptophan [periplasm] <-> H+ [cytosol] + L-tryptophan [cytosol]

38. L-tyrosine reversible transport via proton symport, periplasmatic
   H+ [periplasm] + L-tyrosine [periplasm] <-> H+ [cytosol] + L-tyrosine [cytosol]

39. uracil transport in via proton symport, periplasmatic
   uracil [periplasm] + H+ [periplasm] -> H+ [cytosol] + uracil [cytosol]

40. Urea Transport via Facilitate Diffusion, periplasmatic
   Urea [periplasm] <-> Urea [cytosol]

41. L-valine reversible transport via proton symport, periplasmatic
   H+ [periplasm] + L-valine [periplasm] <-> H+ [cytosol] + L-valine [cytosol]

42. xanthine transport in via proton symport, periplasmatic
   Xanthine [periplasm] + H+ [periplasm] -> H+ [cytosol] + Xanthine [cytosol]

43. D-xylose transport via ABC system, periplasmatic
   ATP [cytosol] + H2O [cytosol] + aldehydo-D-xylose [periplasm] -> ADP [cytosol] + H+ [cytosol] + phosphate [cytosol] + aldehydo-D-xylose [cytosol]